filtered-Reactions.tbl (DriesClose/Validation-PaRMMoSaHN): androstenedione degradation II (anaerobic)
Organism: an organism or community that the file does not name
19 reactions and 1 gene.

reaction | equation | compartment | EC | gene rule | PMID
rxn00598_c0: Succinyl-CoA:acetyl-CoA C-acyltransferase | CoA + 3-Oxoadipyl-CoA → Acetyl-CoA + Succinyl-CoA | cytosol | 2.3.1.9, 2.3.1.16 | KDHFCO_04870 | -
rxn00676_c0: acetyl-CoA:propanoyl-CoA 2-C-acetyltransferase | Acetyl-CoA + Propionyl-CoA ⇌ CoA + 2-Methylacetoacetyl-CoA | cytosol | 2.3.1.9, 2.3.1.16 | KDHFCO_04870 | -
rxn00874_c0: butanoyl-CoA:acetyl-CoA C-butanoyltransferase | Acetyl-CoA + Butyryl-CoA ⇌ CoA + 3-Oxohexanoyl-CoA | cytosol | 2.3.1.9, 2.3.1.16 | KDHFCO_04870 | -
rxn02680_c0: Octanoyl-CoA:acetyl-CoA C-acyltransferase | Acetyl-CoA + Octanoyl-CoA ⇌ CoA + 3-Oxodecanoyl-CoA | cytosol | 2.3.1.9, 2.3.1.16 | KDHFCO_04870 | -
rxn02804_c0: myristoyl-CoA:acetylCoA C-myristoyltransferase | Acetyl-CoA + Myristoyl-CoA ⇌ CoA + 3-Oxopalmitoyl-CoA | cytosol | 2.3.1.9, 2.3.1.16 | KDHFCO_04870 | -
rxn03243_c0: Decanoyl-CoA:acetyl-CoA C-acyltransferase | Acetyl-CoA + Decanoyl-CoA ⇌ CoA + 3-Oxododecanoyl-CoA | cytosol | 2.3.1.9, 2.3.1.16 | KDHFCO_04870 | -
rxn03248_c0: Hexanoyl-CoA:acetyl-CoA C-acyltransferase | Acetyl-CoA + Hexanoyl-CoA ⇌ CoA + 3-Oxooctanoyl-CoA | cytosol | 2.3.1.9, 2.3.1.16 | KDHFCO_04870 | -
rxn03796_c0: rxn03796 | CoA + Benzoyl acetyl-CoA ⇌ H+ + Acetyl-CoA + Benzoyl-CoA | cytosol | 2.3.1.9, 2.3.1.16 | KDHFCO_04870 | -
rxn05831_c0: Acyl-CoA:acetyl-CoA C-acyltransferase | Acetyl-CoA + Acyl-CoA ⇌ CoA + 3-Oxoacyl-CoA | cytosol | 2.3.1.9, 2.3.1.16 | KDHFCO_04870 | -
rxn06510_c0: Lauroyl-CoA:acetyl-CoA C-acyltransferase | Acetyl-CoA + Lauroyl-CoA ⇌ CoA + 3-Oxotetradecanoyl-CoA | cytosol | 2.3.1.9, 2.3.1.16 | KDHFCO_04870 | -
rxn07681_c0: rxn07681 | Acetyl-CoA + OPC6-CoA ⇌ CoA + 3-Oxo-OPC8-CoA | cytosol | 2.3.1.9, 2.3.1.16 | KDHFCO_04870 | -
rxn07685_c0: rxn07685 | Acetyl-CoA + OPC4-CoA ⇌ CoA + 3-Oxo-OPC6-CoA | cytosol | 2.3.1.9, 2.3.1.16 | KDHFCO_04870 | -
rxn07689_c0: rxn07689 | Acetyl-CoA + (+)-7-Isojasmonic acid CoA ⇌ CoA + 3-Oxo-OPC4-CoA | cytosol | 2.3.1.9, 2.3.1.16 | KDHFCO_04870 | -
rxn07727_c0: rxn07727 | Acetyl-CoA + (4Z,7Z,10Z,13Z,16Z,19Z)-Docosahexaenoyl-CoA ⇌ CoA + (6Z,9Z,12Z,15Z,18Z,21Z)-3-Oxotetracosahexa-6,9,12,15,18,21-enoyl-CoA | cytosol | 2.3.1.9, 2.3.1.16 | KDHFCO_04870 | -
rxn07743_c0: rxn07743 | Acetyl-CoA + (4Z,7Z,10Z,13Z,16Z)-Docosapentaenoyl-CoA ⇌ CoA + (6Z,9Z,12Z,15Z,18Z)-3-Oxotetracosapenta-6,9,12,15,18-enoyl-CoA | cytosol | 2.3.1.9, 2.3.1.16 | KDHFCO_04870 | -
rxn07880_c0: 7-methyl-3-oxo-6-octenoyl-CoA:acetyl-CoA C-acyltransferase | CoA + 7-Methyl-3-oxo-6-octenoyl-CoA ⇌ Acetyl-CoA + 5-Methylhex-4-enoyl-CoA | cytosol | 2.3.1.9, 2.3.1.16 | KDHFCO_04870 | -
rxn07884_c0: 3-methylcrotonyl-CoA:acetyl-CoA C-acyltransferase | CoA + 5-Methyl-3-oxo-4-hexenoyl-CoA ⇌ H+ + Acetyl-CoA + Dimethylacryloyl-CoA | cytosol | 2.3.1.9, 2.3.1.16 | KDHFCO_04870 | -
rxn03288_c0: acetyl-CoA C-acyltransferase, putative / 3-ketoacyl-CoA thiolase, putative | CoA + 3alpha,7alpha-Dihydroxy-5beta-24-oxocholestanoyl-CoA → Propionyl-CoA + Chenodeoxyglycocholoyl-CoA | cytosol | 2.3.1.9, 2.3.1.16 | KDHFCO_04870 | -
rxn08767_c0: 3-ketoacyl-CoA thiolase | CoA + 3-Oxostearoyl-CoA → H+ + Acetyl-CoA + Palmitoyl-CoA | cytosol | 2.3.1.9, 2.3.1.16 | KDHFCO_04870 | -